One subsystem of 1232659.5 (emmamglass/PATHGENN), a genome-scale metabolic model of Haemophilus influenzae 2019: 16 reactions and 20 genes.
The model file names no subsystems; reactions are grouped by the subsystem or pathway that their identifiers have in BiGG, VMH, KEGG or MetaCyc, so a group may be only a fragment of its pathway.
Gene identifiers with a prefix, such as eclo:ENC_28190, appear to be sequence matches in KEGG and can belong to other species.

reaction | equation | compartment | EC | gene rule | PMID
Ribokinase | D-Ribose + ATP <=> ribose-5-phosphate + ADP + H+ | cytosol | 2.7.1.15 | eclo:ENC_28190 or mbj:KQ51_01759 or hik:HifGL_000344 or pvg:CRN77_11395 | -
5-phosphoribose isomerase | ribose-5-phosphate <=> D-Ribulose5-phosphate | cytosol | 5.3.1.6 | hie:R2846_0115 or pcay:FRD00_24375 | -
Phosphogluconate Dehydrogenase (Decarboxylating) | 6-Phospho-D-gluconate + NADP <=> D-Ribulose5-phosphate + NADPH + CO2 | cytosol | 1.1.1.351, 1.1.1.44 | hik:HifGL_000197 or mkr:MKOR_00050 | -
Erythrose-4-Phosphate Epimerase | D-Ribulose5-phosphate <=> D-Xylulose5-phosphate | cytosol | 5.1.3.1 | hia:H733_0450 | -
Transketolase | alpha-D-Ribose 5-phosphate + D-Xylulose5-phosphate <=> Glyceraldehyde3-phosphate + Sedoheptulose7-phosphate | cytosol | 2.2.1.1 | hit:NTHI1189 | -
D-Fructose 6-phosphate:D-glyceraldehyde-3-phosphate glycolaldehyde transferase | D-Xylulose5-phosphate + D-Erythrose4-phosphate <=> Glyceraldehyde3-phosphate + 6-O-phosphonato-beta-D-fructofuranose | cytosol | 2.2.1.1 | hit:NTHI1189 | -
2-Deoxy-D-Ribose-5-Phosphate Acetaldehyde-Lyase (D-Glyceraldehyde-3-Phosphate-Forming) | deoxyribose-5-phosphate <=> Acetaldehyde + Glyceraldehyde3-phosphate | cytosol | 4.1.2.4 | tid:Thein_0176 or hia:H733_1339 | -
Transaldolase | Glyceraldehyde3-phosphate + Sedoheptulose7-phosphate <=> D-fructose-6-phosphate + D-Erythrose4-phosphate | cytosol | 2.2.1.2 | hit:NTHI1293 | -
2-Dehydro-3-Deoxy-D-Gluconate-6-Phosphate D-Glyceraldehyde-3-Phosphate-Lyase | 2-Keto-3-deoxy-6-phosphogluconate <=> Pyruvate + Glyceraldehyde3-phosphate | cytosol | 4.1.2.-, 4.1.2.14 | hip:CGSHiEE_03065 | -
5-phosphoribose pyrophosphorylase | ATP + ribose-5-phosphate <=> AMP + H+ + PRPP | cytosol | 2.7.6.1 | hit:NTHI1433 | -
Deoxyribokinase | deoxyribose-5-phosphate + ADP + H+ <=> Thyminose + ATP | cytosol | 2.7.1.15 | eclo:ENC_28190 or mbj:KQ51_01759 or hik:HifGL_000344 or pvg:CRN77_11395 | -
ATP:(R)-glycerate 2-phosphotransferase | ATP + Glycerate <=> ADP + H+ + 2-Phospho-D-glycerate | cytosol | 2.7.1.-, 2.7.1.165, 2.7.1.31 | tni:TVNIR_3182 | -
6-phosphoglucose dehydrogenase | NADP + beta-D-Glucose 6-phosphate <=> 6-phospho-D-glucono-1-5-lactone + NADPH + H+ | cytosol | 1.1.1.49 | hik:HifGL_000200 | -
6-Phosphogluconolactonase | H2O + 6-phospho-D-glucono-1-5-lactone <=> H+ + 6-Phospho-D-gluconate | cytosol | 3.1.1.31 | hip:CGSHiEE_00195 | -
Phosphoglucomutase | Ribose 1-phosphate <=> alpha-D-Ribose 5-phosphate | cytosol | 5.4.2.2, 5.4.2.7 | salx:SALLE_v1c03860 | -
ATP:2-dehydro-3-deoxy-D-gluconate 6-phosphotransferase | ATP + 2-keto-3-deoxygluconate <=> 2-Dehydro-3-deoxy-D-galactonate 6-phosphate + ADP + H+ | cytosol | 2.7.1.45 | hiz:R2866_0655 | -

Genes: eclo:ENC_28190, mbj:KQ51_01759, hik:HifGL_000344, pvg:CRN77_11395, hit:NTHI1189, tid:Thein_0176, hia:H733_1339, hik:HifGL_000197, mkr:MKOR_00050, tni:TVNIR_3182, hie:R2846_0115, pcay:FRD00_24375, hik:HifGL_000200, hit:NTHI1293, hit:NTHI1433, salx:SALLE_v1c03860, hip:CGSHiEE_00195, hia:H733_0450, hip:CGSHiEE_03065, hiz:R2866_0655

Subsystem: Pentose phosphate pathway